A KEGG organism pathway
Organism: Streptococcus macedonicus (Prokaryotes > Bacteria > Bacilli > Streptococcus) (part 4 of 4)
Projected from a reference pathway through KEGG orthologs, so not all of it need apply to this organism.

[Further reactions]
Undecaprenyl-diphospho-N-acetylmuramoyl-L-alanyl-D-glutamyl-meso-2,6-diaminopimeloyl-D-alanyl-D-alanine <=> Undecaprenyl-diphospho-N-acetylmuramoyl-(N-acetylglucosamine)-L-alanyl-D-glutamyl-meso-2,6-diaminopimeloyl-D-alanyl-D-alanine. Undecaprenyl-diphospho-N-acetylmuramoyl-L-alanyl-D-glutamyl-meso-2,6-diaminopimeloyl-D-alanyl-D-alanine + UDP-N-acetyl-alpha-D-glucosamine <=> Undecaprenyl-diphospho-N-acetylmuramoyl-(N-acetylglucosamine)-L-alanyl-D-glutamyl-meso-2,6-diaminopimeloyl-D-alanyl-D-alanine + UDP (R05032, EC 2.4.1.227). Catalysed by UDP-N-acetylglucosamine--N-acetylmuramyl-(pentapeptide) pyrophosphoryl-undecaprenol N-acetylglucosamine transferase: murG (SMA_0559).
Sucrose <=> D-Glucose + D-Fructose. Sucrose + H2O <=> D-Fructose + D-Glucose (R00801, EC 3.2.1.26). Catalysed by beta-fructofuranosidase: scrB (SMA_1805).
Sucrose <=> D-Glucose 1-phosphate. Sucrose + Orthophosphate <=> D-Fructose + D-Glucose 1-phosphate (R00803, EC 2.4.1.7). Catalysed by sucrose phosphorylase: gtfA (SMA_0220).
O-Succinyl-L-homoserine <=> 2-Oxobutanoate. O-Succinyl-L-homoserine + H2O <=> 2-Oxobutanoate + Succinate + Ammonia (R00999, EC 2.5.1.48). Catalysed by cystathionine gamma-synthase: metB.
O-Succinyl-L-homoserine <=> L-Homocysteine. O-Succinyl-L-homoserine + Hydrogen sulfide <=> L-Homocysteine + Succinate (R01288, EC 2.5.1.48). Catalysed by cystathionine gamma-synthase: metB.
Nicotinate D-ribonucleotide <=> Nicotinate. Nicotinate D-ribonucleotide + Diphosphate + ADP + Orthophosphate <=> Nicotinate + 5-Phospho-alpha-D-ribose 1-diphosphate + ATP + H2O + H+ (R01724, EC 6.3.4.21). Catalysed by nicotinate phosphoribosyltransferase: pncB (SMA_0440).
Nicotinate D-ribonucleoside <=> Nicotinate. Nicotinate D-ribonucleoside + Orthophosphate <=> Nicotinate + alpha-D-Ribose 1-phosphate + H+ (R02295, EC 2.4.2.1). Catalysed by purine-nucleoside phosphorylase: punA; purine-nucleoside phosphorylase: deoD.
NAD+ <=> NADP+. ATP + NAD+ <=> ADP + NADP+ (R00104, EC 2.7.1.23). Catalysed by NAD+ kinase: SMA_0940.
dGDP <=> dGTP. dGTP + Pyruvate <=> dGDP + Phosphoenolpyruvate (R01858, EC 2.7.1.40). Catalysed by pyruvate kinase: pyk.
dGDP <=> dGMP. ATP + dGMP <=> ADP + dGDP (R02090, EC 2.7.4.8). Catalysed by guanylate kinase: gmk.
dCDP <=> dCMP. ATP + dCMP <=> ADP + dCDP (R01665, EC 2.7.4.25). Catalysed by CMP/dCMP kinase: cmk.
L-Alanine <=> D-Alanine (R00401, EC 5.1.1.1). Catalysed by alanine racemase: alr (SMA_1798).
Indole <=> L-Tryptophan. L-Serine + Indole <=> L-Tryptophan + H2O (R00674, EC 4.2.1.20). Catalysed by tryptophan synthase alpha chain: trpA; tryptophan synthase beta chain: trpB.
Pyridoxamine phosphate <=> Pyridoxamine. ATP + Pyridoxamine <=> ADP + Pyridoxamine phosphate (R02493, EC 2.7.1.35). Catalysed by pyridoxine kinase: pdxK, SMA_1030.
O-Phospho-L-serine <=> L-Cysteine. O-Phospho-L-serine + Hydrogen sulfide <=> L-Cysteine + Orthophosphate (R07274, EC 2.5.1.47). Catalysed by cysteine synthase: cysK.
Thymidine <=> dTMP. ATP + Thymidine <=> ADP + dTMP (R01567, EC 2.7.1.21). Catalysed by thymidine kinase: tdk (SMA_0963).
Thymidine <=> dTMP. dTMP + H2O <=> Thymidine + Orthophosphate (R01569, EC 3.1.3.-). Catalysed by pyrimidine 5'-nucleotidase: SMA_0825.
Biotin <=> Biotinyl-5'-AMP. ATP + Biotin <=> Diphosphate + Biotinyl-5'-AMP (R01074, EC 6.3.4.15). Catalysed by BirA family transcriptional regulator, biotin operon repressor / biotin---[acetyl-CoA-carboxylase] ligase: birA (SMA_0708).
Biotinyl-5'-AMP <=> Holo-[carboxylase]. Biotinyl-5'-AMP + Apo-[carboxylase] <=> AMP + Holo-[carboxylase] (R05145, EC 6.3.4.15). Catalysed by BirA family transcriptional regulator, biotin operon repressor / biotin---[acetyl-CoA-carboxylase] ligase: birA.
HCO3- <=> CO2. HCO3- + H+ <=> CO2 + H2O (R10092, EC 4.2.1.1). Catalysed by carbonic anhydrase: SMA_2047.
Starch <=> Dextrin. Starch <=> Dextrin + Maltose (R02112, EC 3.2.1.1). Catalysed by alpha-amylase: amyA (SMA_0972).
Maltodextrin <=> Maltose. Maltodextrin + H2O <=> Maltose (R11262, EC 3.2.1.1). Catalysed by alpha-amylase: amyA.
Maltose <=> D-Glucose. Amylose + n D-Glucose <=> n Maltose (R05196, EC 2.4.1.25). Catalysed by 4-alpha-glucanotransferase: malQ.
Tetrahydrobiopterin <=> 7,8-Dihydrobiopterin. Tetrahydrobiopterin + NADP+ <=> 7,8-Dihydrobiopterin + NADPH + H+ (R11765, EC 1.5.1.3). Catalysed by dihydrofolate reductase: dhfR.
Propanoate <=> Propanoyl phosphate. ATP + Propanoate <=> ADP + Propanoyl phosphate (R01353, EC 2.7.2.1). Catalysed by acetate kinase: ackA.
D-Tagatose 6-phosphate <=> D-Tagatose 1,6-bisphosphate. D-Tagatose 6-phosphate + ATP <=> D-Tagatose 1,6-bisphosphate + ADP (R03236, EC 2.7.1.11, 2.7.1.144). Catalysed by 6-phosphofructokinase 1: pfkA; tagatose 6-phosphate kinase: lacC (SMA_0200), lacC (SMA_1161).
D-Tagatose 1,6-bisphosphate <=> D-Glyceraldehyde 3-phosphate. D-Tagatose 1,6-bisphosphate <=> Glycerone phosphate + D-Glyceraldehyde 3-phosphate (R01069, EC 4.1.2.40). Catalysed by tagatose 1,6-diphosphate aldolase: lacD2 (SMA_0201), lacD (SMA_1160).
D-Tagatose 6-phosphate <=> D-Tagatose 1,6-bisphosphate. CTP + D-Tagatose 6-phosphate <=> CDP + D-Tagatose 1,6-bisphosphate (R03237, EC 2.7.1.11). Catalysed by 6-phosphofructokinase 1: pfkA.
D-Tagatose 6-phosphate <=> D-Tagatose 1,6-bisphosphate. UTP + D-Tagatose 6-phosphate <=> UDP + D-Tagatose 1,6-bisphosphate (R03238, EC 2.7.1.11). Catalysed by 6-phosphofructokinase 1: pfkA.
D-Tagatose 6-phosphate <=> D-Tagatose 1,6-bisphosphate. ITP + D-Tagatose 6-phosphate <=> IDP + D-Tagatose 1,6-bisphosphate (R03239, EC 2.7.1.11). Catalysed by 6-phosphofructokinase 1: pfkA.
myo-Inositol 4-phosphate <=> myo-Inositol. myo-Inositol 4-phosphate + H2O <=> myo-Inositol + Orthophosphate (R01186, EC 3.1.3.25). Catalysed by myo-inositol-1(or 4)-monophosphatase: suhB.
3,4-Dihydroxymandelaldehyde <=> 3,4-Dihydroxyphenylethyleneglycol. 3,4-Dihydroxyphenylethyleneglycol + NAD+ <=> 3,4-Dihydroxymandelaldehyde + NADH + H+ (R04880, EC 1.1.1.1). Catalysed by acetaldehyde dehydrogenase / alcohol dehydrogenase: adhE.
3'-Phosphoadenylyl sulfate <=> Adenylyl sulfate. 3'-Phosphoadenylyl sulfate + H2O <=> Adenylyl sulfate + Orthophosphate (R00508, EC 3.1.3.7). Catalysed by bifunctional oligoribonuclease and PAP phosphatase NrnA: nrnA (SMA_0683).
UDP-L-arabinose <=> UDP-L-arabinofuranose (R09009, EC 5.4.99.9). Catalysed by UDP-galactopyranose mutase: glf.
Lactose <=> Lactose 6'-phosphate. Protein N(pi)-phospho-L-histidine + Lactose <=> Protein histidine + Lactose 6'-phosphate (R04393, EC 2.7.1.207). Catalysed by lactose PTS system EIIA component: lacF (SMA_0209), lacF (SMA_1159); lactose PTS system EIICB component: lacE (SMA_0210), lacE (SMA_1158).
Lactose 6'-phosphate <=> D-Galactose 6-phosphate. Lactose 6'-phosphate + H2O <=> beta-D-Glucose + D-Galactose 6-phosphate (R03256, EC 3.2.1.85). Catalysed by 6-phospho-beta-galactosidase: lacG (SMA_0207), lacG2 (SMA_0211), lacG2 (SMA_1157).
D-Galactose 6-phosphate <=> D-Tagatose 6-phosphate (R03240, EC 5.3.1.26). Catalysed by galactose-6-phosphate isomerase: lacA (SMA_0198), lacB1 (SMA_0199), lacB (SMA_1162), lacA1 (SMA_1163).
Raffinose <=> Sucrose. Raffinose + H2O <=> D-Galactose + Sucrose (R01103, EC 3.2.1.22). Catalysed by alpha-galactosidase: aga (SMA_0216).
Raffinose <=> Melibiose. Raffinose + H2O <=> Melibiose + D-Fructose (R02410, EC 3.2.1.26). Catalysed by beta-fructofuranosidase: scrB.
Melibiose <=> D-Glucose. Melibiose + H2O <=> D-Galactose + D-Glucose (R01101, EC 3.2.1.22). Catalysed by alpha-galactosidase: aga.
Stachyose <=> D-Gal alpha 1->6D-Gal alpha 1->6D-Glucose. Stachyose + H2O <=> D-Gal alpha 1->6D-Gal alpha 1->6D-Glucose + D-Fructose (R03635, EC 3.2.1.26). Catalysed by beta-fructofuranosidase: scrB.
D-Gal alpha 1->6D-Gal alpha 1->6D-Glucose <=> D-Galactose. D-Gal alpha 1->6D-Gal alpha 1->6D-Glucose + H2O <=> D-Galactose + Melibiose (R05549, EC 3.2.1.22). Catalysed by alpha-galactosidase: aga.
Raffinose <=> Stachyose. Stachyose + H2O <=> Raffinose + D-Galactose (R03634, EC 3.2.1.22). Catalysed by alpha-galactosidase: aga.
sn-Glycerol 3-phosphate <=> Glycerone phosphate. sn-Glycerol 3-phosphate + NAD+ <=> Glycerone phosphate + NADH + H+ (R00842, EC 1.1.1.94). Catalysed by glycerol-3-phosphate dehydrogenase (NAD(P)+): gpsA (SMA_2053).
sn-Glycerol 3-phosphate <=> Glycerone phosphate. sn-Glycerol 3-phosphate + NADP+ <=> Glycerone phosphate + NADPH + H+ (R00844, EC 1.1.1.94). Catalysed by glycerol-3-phosphate dehydrogenase (NAD(P)+): gpsA.
sn-Glycerol 3-phosphate <=> 1-Acyl-sn-glycerol 3-phosphate. Acyl phosphate + sn-Glycerol 3-phosphate <=> 1-Acyl-sn-glycerol 3-phosphate + Orthophosphate (R12241, EC 2.3.1.275). Catalysed by acyl phosphate:glycerol-3-phosphate acyltransferase: plsY (SMA_0887).
1,2-Diacyl-sn-glycerol <=> Phosphatidate. ATP + 1,2-Diacyl-sn-glycerol <=> ADP + Phosphatidate (R02240, EC 2.7.1.107). Catalysed by diacylglycerol kinase (ATP): dagK (SMA_0718).
Diglucosyldiacylglycerol <=> Glycerophosphoglycoglycerolipid. Phosphatidylglycerol + Diglucosyldiacylglycerol <=> 1,2-Diacyl-sn-glycerol + Glycerophosphoglycoglycerolipid (R05081, EC 2.7.8.20). Catalysed by lipoteichoic acid synthase: ltaS1 (SMA_1287).
1,2-Diacyl-sn-glycerol <=> 1,2-Diacyl-3-alpha-D-glucosyl-sn-glycerol. UDP-glucose + 1,2-Diacyl-sn-glycerol <=> UDP + 1,2-Diacyl-3-alpha-D-glucosyl-sn-glycerol (R10850, EC 2.4.1.337). Catalysed by 1,2-diacylglycerol 3-alpha-glucosyltransferase: SMA_1586.
1,2-Diacyl-3-alpha-D-glucosyl-sn-glycerol <=> alpha-Kojibiosyldiacylglycerol. UDP-glucose + 1,2-Diacyl-3-alpha-D-glucosyl-sn-glycerol <=> UDP + alpha-Kojibiosyldiacylglycerol (R05164, EC 2.4.1.208). Catalysed by 1,2-diacylglycerol-3-alpha-glucose alpha-1,2-glucosyltransferase: SMA_1587.
alpha-Kojibiosyldiacylglycerol <=> Glycerophosphoglycoglycerolipid. Phosphatidylglycerol + alpha-Kojibiosyldiacylglycerol <=> 1,2-Diacyl-sn-glycerol + Glycerophosphoglycoglycerolipid (R10849, EC 2.7.8.20). Catalysed by lipoteichoic acid synthase: ltaS1.
N-Acetyl-D-glucosamine 6-phosphate <=> D-Glucosamine 6-phosphate. N-Acetyl-D-glucosamine 6-phosphate + H2O <=> D-Glucosamine 6-phosphate + Acetate (R02059, EC 3.5.1.25). Catalysed by N-acetylglucosamine-6-phosphate deacetylase: SMA_0415.
Lactosylceramide <=> Globotriaosylceramide. H2O + Globotriaosylceramide <=> D-Galactose + Lactosylceramide (R05961, EC 3.2.1.22). Catalysed by alpha-galactosidase: aga.
CDP-diacylglycerol <=> Phosphatidylglycerophosphate. CDP-diacylglycerol + sn-Glycerol 3-phosphate <=> CMP + Phosphatidylglycerophosphate (R01801, EC 2.7.8.5). Catalysed by CDP-diacylglycerol---glycerol-3-phosphate 3-phosphatidyltransferase: pgsA (SMA_2166).
Phosphatidylglycerophosphate <=> Phosphatidylglycerol. Phosphatidylglycerophosphate + H2O <=> Phosphatidylglycerol + Orthophosphate (R02029, EC 3.1.3.27). Catalysed by phosphatidylglycerophosphatase: SMA_1776.
Cardiolipin <=> Phosphatidylglycerol. 2 Phosphatidylglycerol <=> Cardiolipin + Glycerol (R07390, EC 2.7.8.-). Catalysed by cardiolipin synthase A/B: cls (SMA_1034).
D-Glucose 6-phosphate <=> D-Glucose. ATP + D-Glucose <=> ADP + D-Glucose 6-phosphate (R00299, EC 2.7.1.2). Catalysed by glucokinase: glcK.
D-Glucose 6-phosphate <=> D-Fructose 6-phosphate (R00771, EC 5.3.1.9). Catalysed by glucose-6-phosphate isomerase: pgi.
Cys-Gly <=> Glycine + L-Cysteine. Cys-Gly + H2O <=> L-Cysteine + Glycine (R00899, EC 3.4.11.2). Catalysed by aminopeptidase N: pepN (SMA_1066).
R-S-Cysteinylglycine <=> S-Substituted L-cysteine. R-S-Cysteinylglycine + H2O <=> S-Substituted L-cysteine + Glycine (R04951, EC 3.4.11.2). Catalysed by aminopeptidase N: pepN.
Glutathione disulfide <=> Glutathione. 2 Glutathione + NADP+ <=> Glutathione disulfide + NADPH + H+ (R00115, EC 1.8.1.7). Catalysed by glutathione reductase (NADPH): gor (SMA_1078).
Glutathione disulfide <=> Glutathione. Hydrogen peroxide + 2 Glutathione <=> Glutathione disulfide + 2 H2O (R00274, EC 1.11.1.9). Catalysed by glutathione peroxidase: gpo (SMA_1527).
L-Asparagine <=> L-Aspartate. ATP + L-Aspartate + Ammonia <=> AMP + Diphosphate + L-Asparagine (R00483, EC 6.3.1.1). Catalysed by aspartate--ammonia ligase: asnA (SMA_0511).
L-Asparagine <=> L-Aspartate. L-Asparagine + H2O <=> L-Aspartate + Ammonia (R00485, EC 3.5.1.1). Catalysed by L-asparaginase: ansA (SMA_1792).
ITP <=> IMP. ITP + H2O <=> IMP + Diphosphate (R00720, EC 3.6.1.66). Catalysed by XTP/dITP diphosphohydrolase: SMA_1713.
ITP <=> IDP. ATP + IDP <=> ADP + ITP (R00722, EC 2.7.4.6). Catalysed by nucleoside-diphosphate kinase: ndk.
Ethanol <=> Acetaldehyde. Ethanol + NAD+ <=> Acetaldehyde + NADH + H+ (R00754, EC 1.1.1.1). Catalysed by acetaldehyde dehydrogenase / alcohol dehydrogenase: adhE.
ADP-ribose <=> D-Ribose 5-phosphate. ADP-ribose + H2O <=> AMP + D-Ribose 5-phosphate (R01054, EC 3.6.1.13, 3.6.1.-). Catalysed by ADP-ribose diphosphatase: nudF (SMA_1630).
Butanal <=> Butanoyl-CoA. Butanal + CoA + NAD+ <=> Butanoyl-CoA + NADH + H+ (R01172, EC 1.2.1.10). Catalysed by acetaldehyde dehydrogenase / alcohol dehydrogenase: adhE.
O-Acetyl-L-homoserine <=> L-Homocysteine. O-Acetyl-L-homoserine + Hydrogen sulfide <=> L-Homocysteine + Acetate (R01287, EC 2.5.1.49). Catalysed by O-acetylhomoserine (thiol)-lyase: SMA_1099.
L-Asparagine <=> 2-Oxosuccinamate. L-Asparagine + 2-Oxo acid <=> 2-Oxosuccinamate + L-Amino acid (R01346, EC 2.6.1.14). Catalysed by asparagine---oxo-acid transaminase: SMA_1494.
2-Oxosuccinamate <=> Oxaloacetate. 2-Oxosuccinamate + H2O <=> Oxaloacetate + Ammonia (R00348, EC 3.5.1.3). Catalysed by omega-amidase: SMA_0639.
Deoxycytidine <=> dCMP. dCMP + H2O <=> Deoxycytidine + Orthophosphate (R01664, EC 3.1.3.-). Catalysed by pyrimidine 5'-nucleotidase: SMA_0825.
(R)-S-Lactoylglutathione <=> (R)-Lactate. (R)-S-Lactoylglutathione + H2O <=> Glutathione + (R)-Lactate (R01736, EC 3.1.2.6). Catalysed by hydroxyacylglutathione hydrolase: SMA_1502.
O-Acetyl-L-homoserine <=> L-Homoserine. Acetyl-CoA + L-Homoserine <=> CoA + O-Acetyl-L-homoserine (R01776, EC 2.3.1.31). Catalysed by homoserine O-succinyltransferase/O-acetyltransferase: metA.
O-Acetyl-L-homoserine <=> L-Homocysteine. O-Acetyl-L-homoserine + Thiosulfate + Thioredoxin + H+ <=> L-Homocysteine + Sulfite + Thioredoxin disulfide + Acetate (R02026). Catalysed by cystathionine gamma-synthase: metB; O-acetylhomoserine (thiol)-lyase: SMA_1099.
D-Mannitol 1-phosphate <=> D-Fructose 6-phosphate. D-Mannitol 1-phosphate + NAD+ <=> D-Fructose 6-phosphate + NADH + H+ (R00758, EC 1.1.1.17). Catalysed by mannitol-1-phosphate 5-dehydrogenase: SMA_0917.
Nicotinamide-beta-riboside <=> Nicotinamide. Nicotinamide-beta-riboside + Orthophosphate <=> Nicotinamide + alpha-D-Ribose 1-phosphate (R02294, EC 2.4.2.1). Catalysed by purine-nucleoside phosphorylase: punA; purine-nucleoside phosphorylase: deoD.
Nicotinamide D-ribonucleotide <=> NAD+. ATP + Nicotinamide D-ribonucleotide <=> Diphosphate + NAD+ (R00137, EC 2.7.7.18). Catalysed by nicotinate-nucleotide adenylyltransferase: nadD.
Deoxyuridine <=> dUMP. ATP + Deoxyuridine <=> ADP + dUMP (R02099, EC 2.7.1.21). Catalysed by thymidine kinase: tdk.
Deoxyuridine <=> dUMP. dUMP + H2O <=> Deoxyuridine + Orthophosphate (R02102, EC 3.1.3.-). Catalysed by pyrimidine 5'-nucleotidase: SMA_0825.
Deoxyuridine <=> Uracil. Deoxyuridine + Orthophosphate <=> Uracil + 2-Deoxy-D-ribose 1-phosphate (R02484, EC 2.4.2.1). Catalysed by purine-nucleoside phosphorylase: punA; purine-nucleoside phosphorylase: deoD.
(R)-S-Lactoylglutathione <=> Methylglyoxal. (R)-S-Lactoylglutathione <=> Glutathione + Methylglyoxal (R02530, EC 4.4.1.5). Catalysed by lactoylglutathione lyase: yyaH (SMA_0239).
beta-D-Fructose 6-phosphate <=> alpha-D-Glucose 6-phosphate. alpha-D-Glucose 6-phosphate <=> beta-D-Fructose 6-phosphate (R02740, EC 5.3.1.9). Catalysed by glucose-6-phosphate isomerase: pgi.
2-Deoxy-D-ribose 1-phosphate <=> 2-Deoxy-D-ribose 5-phosphate (R02749, EC 5.4.2.7). Catalysed by phosphopentomutase: deoB.
2-Deoxy-D-ribose 5-phosphate <=> D-Glyceraldehyde 3-phosphate. 2-Deoxy-D-ribose 5-phosphate <=> D-Glyceraldehyde 3-phosphate + Acetaldehyde (R01066, EC 4.1.2.4). Catalysed by deoxyribose-phosphate aldolase: deoC (SMA_1059).
3-Oxoacyl-[acyl-carrier protein] <=> (3R)-3-Hydroxyacyl-[acyl-carrier protein]. (3R)-3-Hydroxyacyl-[acyl-carrier protein] + NADP+ <=> 3-Oxoacyl-[acyl-carrier protein] + NADPH + H+ (R02767, EC 1.1.1.100). Catalysed by 3-oxoacyl-[acyl-carrier protein] reductase: fabG, SMA_1635.
(3R)-3-Hydroxyacyl-[acyl-carrier protein] <=> trans-2,3-Dehydroacyl-[acyl-carrier protein]. (3R)-3-Hydroxyacyl-[acyl-carrier protein] <=> trans-2,3-Dehydroacyl-[acyl-carrier protein] + H2O (R10208, EC 4.2.1.59). Catalysed by 3-hydroxyacyl-[acyl-carrier-protein] dehydratase: fabZ.
UDP-N-acetylmuramoyl-L-alanine <=> UDP-N-acetylmuramoyl-L-alanyl-D-glutamate. ATP + UDP-N-acetylmuramoyl-L-alanine + D-Glutamate <=> ADP + Orthophosphate + UDP-N-acetylmuramoyl-L-alanyl-D-glutamate (R02783, EC 6.3.2.9). Catalysed by UDP-N-acetylmuramoylalanine--D-glutamate ligase: murD (SMA_0558).
UDP-N-acetylmuramoyl-L-alanyl-D-glutamate <=> UDP-N-acetylmuramoyl-L-alanyl-gamma-D-glutamyl-L-lysine. ATP + UDP-N-acetylmuramoyl-L-alanyl-D-glutamate + L-Lysine <=> ADP + Orthophosphate + UDP-N-acetylmuramoyl-L-alanyl-gamma-D-glutamyl-L-lysine (R02786, EC 6.3.2.7). Catalysed by UDP-N-acetylmuramoyl-L-alanyl-D-glutamate-L-lysine ligase: murE (SMA_1676).
UDP-N-acetylmuramoyl-L-alanyl-gamma-D-glutamyl-L-lysine <=> UDPMurNAc(oyl-L-Ala-D-gamma-Glu-L-Lys-D-Ala-D-Ala). ATP + UDP-N-acetylmuramoyl-L-alanyl-gamma-D-glutamyl-L-lysine + D-Alanyl-D-alanine <=> ADP + Orthophosphate + UDPMurNAc(oyl-L-Ala-D-gamma-Glu-L-Lys-D-Ala-D-Ala) (R04573, EC 6.3.2.10). Catalysed by UDP-N-acetylmuramoyl-tripeptide--D-alanyl-D-alanine ligase: murF.
UDPMurNAc(oyl-L-Ala-D-gamma-Glu-L-Lys-D-Ala-D-Ala) <=> MurAc(oyl-L-Ala-D-gamma-Glu-L-Lys-D-Ala-D-Ala)-diphospho-undecaprenol. UDPMurNAc(oyl-L-Ala-D-gamma-Glu-L-Lys-D-Ala-D-Ala) + di-trans,poly-cis-Undecaprenyl phosphate <=> UMP + MurAc(oyl-L-Ala-D-gamma-Glu-L-Lys-D-Ala-D-Ala)-diphospho-undecaprenol (R05629, EC 2.7.8.13). Catalysed by phospho-N-acetylmuramoyl-pentapeptide-transferase: mraY.
MurAc(oyl-L-Ala-D-gamma-Glu-L-Lys-D-Ala-D-Ala)-diphospho-undecaprenol <=> Undecaprenyl-diphospho-N-acetylmuramoyl-(N-acetylglucosamine)-L-alanyl-gamma-D-glutamyl-L-lysyl-D-alanyl-D-alanine. MurAc(oyl-L-Ala-D-gamma-Glu-L-Lys-D-Ala-D-Ala)-diphospho-undecaprenol + UDP-N-acetyl-alpha-D-glucosamine <=> Undecaprenyl-diphospho-N-acetylmuramoyl-(N-acetylglucosamine)-L-alanyl-gamma-D-glutamyl-L-lysyl-D-alanyl-D-alanine + UDP (R05662, EC 2.4.1.227). Catalysed by UDP-N-acetylglucosamine--N-acetylmuramyl-(pentapeptide) pyrophosphoryl-undecaprenol N-acetylglucosamine transferase: murG.
Undecaprenyl-diphospho-N-acetylmuramoyl-(N-acetylglucosamine)-L-alanyl-gamma-D-glutamyl-L-lysyl-D-alanyl-D-alanine <=> Undecaprenyl-diphospho-N-acetylmuramoyl-(N-acetylglucosamine)-L-alanyl-D-isoglutaminyl-L-lysyl-D-alanyl-D-alanine. ATP + Undecaprenyl-diphospho-N-acetylmuramoyl-(N-acetylglucosamine)-L-alanyl-gamma-D-glutamyl-L-lysyl-D-alanyl-D-alanine + Ammonia <=> ADP + Orthophosphate + Undecaprenyl-diphospho-N-acetylmuramoyl-(N-acetylglucosamine)-L-alanyl-D-isoglutaminyl-L-lysyl-D-alanyl-D-alanine (R05030, EC 6.3.5.13). Catalysed by lipid II isoglutaminyl synthase (glutamine-hydrolysing): SMA_1458; lipid II isoglutaminyl synthase (glutamine-hydrolysing): SMA_1457.
Undecaprenyl-diphospho-N-acetylmuramoyl-(N-acetylglucosamine)-L-alanyl-gamma-D-glutamyl-L-lysyl-D-alanyl-D-alanine <=> Undecaprenyl-diphospho-N-acetylmuramoyl-(N-acetylglucosamine)-L-alanyl-gamma-D-glutamyl-L-lysyl-(L-alanyl)-D-alanyl-D-alanine. L-Alanyl-tRNA + Undecaprenyl-diphospho-N-acetylmuramoyl-(N-acetylglucosamine)-L-alanyl-gamma-D-glutamyl-L-lysyl-D-alanyl-D-alanine <=> tRNA(Ala) + Undecaprenyl-diphospho-N-acetylmuramoyl-(N-acetylglucosamine)-L-alanyl-gamma-D-glutamyl-L-lysyl-(L-alanyl)-D-alanyl-D-alanine (R08779, EC 2.3.2.10). Catalysed by serine/alanine adding enzyme: SMA_1515.
Undecaprenyl-diphospho-N-acetylmuramoyl-(N-acetylglucosamine)-L-alanyl-gamma-D-glutamyl-L-lysyl-(L-alanyl)-D-alanyl-D-alanine <=> Undecaprenyl-diphospho-N-acetylmuramoyl-(N-acetylglucosamine)-L-alanyl-gamma-D-glutamyl-L-lysyl-(L-alanyl-L-alanyl)-D-alanyl-D-alanine. L-Alanyl-tRNA + Undecaprenyl-diphospho-N-acetylmuramoyl-(N-acetylglucosamine)-L-alanyl-gamma-D-glutamyl-L-lysyl-(L-alanyl)-D-alanyl-D-alanine <=> tRNA(Ala) + Undecaprenyl-diphospho-N-acetylmuramoyl-(N-acetylglucosamine)-L-alanyl-gamma-D-glutamyl-L-lysyl-(L-alanyl-L-alanyl)-D-alanyl-D-alanine (R08780, EC 2.3.2.-). Catalysed by alanine adding enzyme: SMA_1516, femB (SMA_1639).
XTP <=> Xanthosine 5'-phosphate. XTP + H2O <=> Xanthosine 5'-phosphate + Diphosphate (R02720, EC 3.6.1.66). Catalysed by XTP/dITP diphosphohydrolase: SMA_1713.
Pantetheine <=> Pantetheine 4'-phosphate. ATP + Pantetheine <=> ADP + Pantetheine 4'-phosphate (R02971, EC 2.7.1.33). Catalysed by type I pantothenate kinase: coaA.
3-Mercaptolactate <=> Mercaptopyruvate. 3-Mercaptolactate + NAD+ <=> Mercaptopyruvate + NADH + H+ (R03104, EC 1.1.1.27). Catalysed by L-lactate dehydrogenase: ldh, SMA_1277.
UDP-N-acetylmuramoyl-L-alanine <=> UDP-N-acetylmuramate. ATP + UDP-N-acetylmuramate + L-Alanine <=> ADP + Orthophosphate + UDP-N-acetylmuramoyl-L-alanine (R03193, EC 6.3.2.8). Catalysed by UDP-N-acetylmuramate--alanine ligase: murC (SMA_1734).
O-Acetyl-L-homoserine <=> L-Cystathionine. O-Acetyl-L-homoserine + L-Cysteine <=> L-Cystathionine + Acetate (R03217, EC 2.5.1.48). Catalysed by cystathionine gamma-synthase: metB.
2-Carboxy-2,5-dihydro-5-oxofuran-2-acetate <=> 2-Oxo-2,3-dihydrofuran-5-acetate. 2-Carboxy-2,5-dihydro-5-oxofuran-2-acetate <=> 2-Oxo-2,3-dihydrofuran-5-acetate + CO2 (R03470, EC 4.1.1.44). Catalysed by 4-carboxymuconolactone decarboxylase: SMA_0821.
Carbamate <=> Carbamoyl phosphate. ATP + Carbamate <=> ADP + Carbamoyl phosphate (R01395, EC 6.3.5.5). Catalysed by carbamoyl-phosphate synthase large subunit: carB; carbamoyl-phosphate synthase small subunit: carA.
L-Selenocysteine <=> L-Alanine + Hydrogen selenide. L-Selenocysteine + Reduced acceptor <=> Hydrogen selenide + L-Alanine + Acceptor (R03599, EC 4.4.1.16). Catalysed by cysteine desulfurase / selenocysteine lyase: csd (SMA_0349).
Glutaminyl-tRNA <=> L-Glutamyl-tRNA(Gln). Glutaminyl-tRNA + L-Glutamate + Orthophosphate + ADP <=> L-Glutamyl-tRNA(Gln) + L-Glutamine + ATP + H2O (R03905, EC 6.3.5.7). Catalysed by aspartyl-tRNA(Asn)/glutamyl-tRNA(Gln) amidotransferase subunit A: gatA (SMA_1781); aspartyl-tRNA(Asn)/glutamyl-tRNA(Gln) amidotransferase subunit B: gatB (SMA_1780); aspartyl-tRNA(Asn)/glutamyl-tRNA(Gln) amidotransferase subunit C: gatC (SMA_1782).
L-Glutamyl-tRNA(Gln) <=> L-Glutamate. ATP + L-Glutamate + tRNA(Gln) <=> AMP + Diphosphate + L-Glutamyl-tRNA(Gln) (R03651, EC 6.1.1.24). Catalysed by nondiscriminating glutamyl-tRNA synthetase: gltX.
alpha-D-Galactosyl-(1->4)-beta-D-galactosyl-(1->4)-beta-D-glucosyl-(1<->1)-ceramide <=> Lactosylceramide. alpha-D-Galactosyl-(1->4)-beta-D-galactosyl-(1->4)-beta-D-glucosyl-(1<->1)-ceramide + H2O <=> D-Galactose + Lactosylceramide (R03618, EC 3.2.1.22). Catalysed by alpha-galactosidase: aga.
L-Selenocysteine <=> L-Selenocystathionine. O-Phosphorylhomoserine + L-Selenocysteine <=> L-Selenocystathionine + Orthophosphate (R04944, EC 2.5.1.48). Catalysed by cystathionine gamma-synthase: metB.
L-Selenocystathionine <=> Selenohomocysteine. L-Selenocystathionine + H2O <=> Selenohomocysteine + Ammonia + Pyruvate (R04941, EC 4.4.1.13). Catalysed by cysteine-S-conjugate beta-lyase: SMA_1673.
Selenohomocysteine <=> L-Selenomethionine. Selenohomocysteine + 5-Methyltetrahydropteroyltri-L-glutamate <=> L-Selenomethionine + Tetrahydropteroyltri-L-glutamate (R09365, EC 2.1.1.13, 2.1.1.14). Catalysed by 5-methyltetrahydropteroyltriglutamate--homocysteine methyltransferase: metE; methionine synthase / methylenetetrahydrofolate reductase (NADH): SMA_1241.
L-Selenomethionine <=> Selenomethionyl-tRNA(Met). ATP + L-Selenomethionine + tRNA(Met) <=> AMP + Diphosphate + Selenomethionyl-tRNA(Met) (R04773, EC 6.1.1.10). Catalysed by methionyl-tRNA synthetase: metG (SMA_1640).
L-Selenocysteine <=> L-Selenocystathionine. O-Succinyl-L-homoserine + L-Selenocysteine <=> L-Selenocystathionine + Succinate (R04946, EC 2.5.1.48). Catalysed by cystathionine gamma-synthase: metB.
trans-3-Chloroallyl aldehyde <=> trans-3-Chloro-2-propene-1-ol. trans-3-Chloro-2-propene-1-ol + NAD+ <=> trans-3-Chloroallyl aldehyde + NADH + H+ (R05233, EC 1.1.1.1). Catalysed by acetaldehyde dehydrogenase / alcohol dehydrogenase: adhE.
cis-3-Chloroallyl aldehyde <=> cis-3-Chloro-2-propene-1-ol. cis-3-Chloro-2-propene-1-ol + NAD+ <=> cis-3-Chloroallyl aldehyde + NADH + H+ (R05234, EC 1.1.1.1). Catalysed by acetaldehyde dehydrogenase / alcohol dehydrogenase: adhE.
(R)-Lipoate <=> Lipoyl-AMP. ATP + (R)-Lipoate <=> Diphosphate + Lipoyl-AMP (R07770, EC 6.3.1.20). Catalysed by lipoate---protein ligase: lplA.
N-Acetyl-D-galactosamine <=> N-Acetyl-D-galactosamine 6-phosphate. N-Acetyl-D-galactosamine + Protein N(pi)-phospho-L-histidine <=> N-Acetyl-D-galactosamine 6-phosphate + Protein histidine (R08366, EC 2.7.1.-). Catalysed by N-acetylgalactosamine PTS system EIIA component: SMA_0126.
D-Galactosamine <=> D-Galactosamine 6-phosphate. D-Galactosamine + Protein N(pi)-phospho-L-histidine <=> D-Galactosamine 6-phosphate + Protein histidine (R08367, EC 2.7.1.-). Catalysed by N-acetylgalactosamine PTS system EIIA component: SMA_0126.
scyllo-Inositol <=> 2,4,6/3,5-Pentahydroxycyclohexanone. scyllo-Inositol + NADP+ <=> 2,4,6/3,5-Pentahydroxycyclohexanone + NADPH + H+ (R09954, EC 1.1.1.-). Catalysed by scyllo-inositol 2-dehydrogenase (NADP+): yulF (SMA_1632).
Maltose 6'-phosphate <=> Maltose. Maltose 6'-phosphate + H2O <=> Maltose + Orthophosphate (R10486, EC 3.1.3.90). Catalysed by maltose 6'-phosphate phosphatase: SMA_0174.
L-Allothreonine <=> L-2-Amino-3-oxobutanoic acid. L-Allothreonine + NADP+ <=> L-2-Amino-3-oxobutanoic acid + NADPH + H+ (R10851, EC 1.1.1.381). Catalysed by 3-hydroxy acid dehydrogenase / malonic semialdehyde reductase: SMA_0943.
(S)-2-Aminobutanoate <=> 2-Oxobutanoate. (S)-2-Aminobutanoate + 2-Oxoglutarate <=> 2-Oxobutanoate + L-Glutamate (R10991, EC 2.6.1.42). Catalysed by branched-chain amino acid aminotransferase: ilvE.
(S)-2-Aminobutanoate <=> gamma-L-Glutamyl-L-2-aminobutyrate. ATP + L-Glutamate + (S)-2-Aminobutanoate <=> ADP + Orthophosphate + gamma-L-Glutamyl-L-2-aminobutyrate (R10993, EC 6.3.2.2). Catalysed by glutamate---cysteine ligase: gshAB.
(R)-Lipoate <=> Enzyme N6-(lipoyl)lysine. ATP + (R)-Lipoate + [Lipoyl-carrier protein]-L-lysine <=> Protein N6-(lipoyl)lysine + AMP + Diphosphate (R11143, EC 6.3.1.20). Catalysed by lipoate---protein ligase: lplA.
Acyl-[acyl-carrier protein] <=> Acyl phosphate. Acyl-[acyl-carrier protein] + Orthophosphate <=> Acyl phosphate + Acyl-carrier protein (R12240, EC 2.3.1.274). Catalysed by phosphate acyltransferase: plsX (SMA_0026).
(R)-Lipoate <=> Lipoylprotein. ATP + (R)-Lipoate + Glycine cleavage system H <=> Lipoylprotein + AMP + Diphosphate (R12433, EC 6.3.1.20). Catalysed by lipoate---protein ligase: lplA.
Dihydrolipoate <=> Dihydrolipoyl-AMP. ATP + Dihydrolipoate <=> Dihydrolipoyl-AMP + Diphosphate (R12434). Catalysed by lipoate---protein ligase: lplA.
Acyl-[acyl-carrier protein] + Malonyl-[acyl-carrier protein] <=> 3-Oxoacyl-[acyl-carrier protein] + CO2 + Acyl-carrier protein (R02768, EC 2.3.1.179). Catalysed by 3-oxoacyl-[acyl-carrier-protein] synthase II: fabF.

[Other genes on the map]
SMA_0609: Cell division protein FtsI [Peptidoglycan synthetase] [K00687]
SMA_1959: Hypothetical protein [K02107]
atpB (SMA_0723): ATP synthase A chain [K02108]
atpF (SMA_0724): ATP synthase B chain [K02109]
atpE (SMA_0722): ATP synthase C chain [K02110]
atpA (SMA_0726): ATP synthase alpha chain [K02111; EC 7.1.2.2, 7.2.2.1]
atpD (SMA_0728): ATP synthase beta chain [K02112; EC 7.1.2.2, 7.2.2.1]
atpH (SMA_0725): ATP synthase delta chain [K02113]
atpC (SMA_0729): ATP synthase epsilon chain [K02114]
atpG (SMA_0727): ATP synthase gamma chain [K02115]
atpB (SMA_1957): V-type ATP synthase subunit B [K02118]
atpD (SMA_1956): V-type ATP synthase subunit D [K02120]
nagB (SMA_0627): Glucosamine-6-phosphate deaminase [K02564; EC 3.5.99.6]
pbpF (SMA_0088): Multimodular transpeptidase-transglycosylase [K03693]
ponA (SMA_0443): Multimodular transpeptidase-transglycosylase/Penicillin-binding protein 1A/1B (PBP1) [K05366; EC 2.4.99.28, 3.4.16.4]
dacA (SMA_0352): D-alanyl-D-alanine carboxypeptidase [K07258; EC 3.4.16.4]
vanYB (SMA_0279): D-alanyl-D-alanine carboxypeptidase [K07260; EC 3.4.17.14]
mtnE (SMA_0640): Glutamine-dependent 2-keto-4-methylthiobutyrate transaminase [K08969; EC 2.6.1.117]
pbpF (SMA_0146): Multimodular transpeptidase-transglycosylase [K12555; EC 2.4.99.28, 3.4.16.4]
pbpX (SMA_0431): Cell division protein FtsI [Peptidoglycan synthetase] [K12556]

This pathway is Metabolic pathways - Streptococcus macedonicus.
KEGG pathway smn01100

[Modules complete in this genome]
Valine/isoleucine biosynthesis, pyruvate => valine / 2-oxobutanoate => isoleucine (M00019)
Serine biosynthesis, glycerate-3P => serine (M00020)
Cysteine biosynthesis, serine => cysteine (M00021)
Tryptophan biosynthesis, chorismate => tryptophan (M00023)
C10-C20 isoprenoid biosynthesis, bacteria (M00364)
Histidine biosynthesis, PRPP => histidine (M00026)
Ornithine biosynthesis, glutamate => ornithine (M00028)
De novo purine biosynthesis, PRPP + glutamine => IMP (M00048)
Adenine ribonucleotide biosynthesis, IMP => ADP,ATP (M00049)
Guanine ribonucleotide biosynthesis, IMP => GDP,GTP (M00050)
Pyrimidine ribonucleotide biosynthesis, UMP => UDP/UTP,CDP/CTP (M00052)
Deoxyribonucleotide biosynthesis, ADP/GDP/CDP/UDP => dATP/dGTP/dCTP/dUTP (M00053)
C1-unit interconversion, prokaryotes (M00140)
Citrate cycle, first carbon oxidation, oxaloacetate => 2-oxoglutarate (M00010)
Glycolysis, core module involving three-carbon compounds (M00002)
PRPP biosynthesis, ribose-5P => PRPP (M00005)
Glycolysis (Embden-Meyerhof pathway), glucose => pyruvate (M00001)
Proline biosynthesis, glutamate => proline (M00015)
Methionine biosynthesis, aspartate => homoserine => methionine (M00017)
Threonine biosynthesis, aspartate => homoserine => threonine (M00018)
Coenzyme A biosynthesis, pantothenate => CoA (M00120)
UDP-Glc biosynthesis, Glc => UDP-Glc (M00549)
UDP-Gal biosynthesis, Gal => UDP-Gal (M00554)
Isoleucine biosynthesis, threonine => 2-oxobutanoate => isoleucine (M00570)
F-type ATPase, prokaryotes and chloroplasts (M00157)
Phosphate acetyltransferase-acetate kinase pathway, acetyl-CoA => acetate (M00579)
Leucine biosynthesis, 2-oxoisovalerate => 2-oxoisocaproate (M00432)
Fatty acid biosynthesis, initiation (M00082)
Fatty acid biosynthesis, elongation (M00083)
Pyruvate oxidation, pyruvate => acetyl-CoA (M00307)
Arginine biosynthesis, ornithine => arginine (M00844)
dTDP-L-Rha biosynthesis, Glc-1P => dTDP-L-Rha (M00793)
Pyrimidine deoxyribonucleotide biosynthesis, UDP => dTTP (M00938)
UDP-GlcNAc biosynthesis, prokaryotes, Fru-6P => UDP-GlcNAc (M00909)
Pyridoxal phosphate biosynthesis, R5P + glyceraldehyde-3P + glutamine => pyridoxal-P (M00916)
UDP-MurNAc biosynthesis, Fru-6P => UDP-MurNAc (M00995)
PreQ1 biosynthesis, GTP => 7-Aminomethyl-7-deazaguanine (M00988)
UDP-Galf biosynthesis, UDP-Glc => UDP-Galf (M01004)

[Related pathways]
Glycolysis / Gluconeogenesis; Citrate cycle (TCA cycle); Pentose phosphate pathway; Pentose and glucuronate interconversions; Fructose and mannose metabolism; Galactose metabolism; Fatty acid biosynthesis; Mycolic acid biosynthesis; Oxidative phosphorylation; Arginine biosynthesis; Purine metabolism; Pyrimidine metabolism; Alanine, aspartate and glutamate metabolism; Glycine, serine and threonine metabolism; Monobactam biosynthesis; Cysteine and methionine metabolism; Valine, leucine and isoleucine degradation; Valine, leucine and isoleucine biosynthesis; Lysine biosynthesis; Lysine degradation; Arginine and proline metabolism; Carbapenem biosynthesis; Histidine metabolism; Tyrosine metabolism; Phenylalanine metabolism; Benzoate degradation; Phenylalanine, tyrosine and tryptophan biosynthesis; Novobiocin biosynthesis; Taurine and hypotaurine metabolism; Selenocompound metabolism; Cyanoamino acid metabolism; D-Amino acid metabolism; Glutathione metabolism; Starch and sucrose metabolism; Amino sugar and nucleotide sugar metabolism; Streptomycin biosynthesis; Polyketide sugar unit biosynthesis; Acarbose and validamycin biosynthesis; O-Antigen nucleotide sugar biosynthesis; O-Antigen repeat unit biosynthesis; Exopolysaccharide biosynthesis; Peptidoglycan biosynthesis; Teichoic acid biosynthesis; Glycerolipid metabolism; Inositol phosphate metabolism; Glycerophospholipid metabolism; Sphingolipid metabolism; Pyruvate metabolism; Chloroalkane and chloroalkene degradation; Naphthalene degradation; Glyoxylate and dicarboxylate metabolism; Propanoate metabolism; Butanoate metabolism; C5-Branched dibasic acid metabolism; One carbon pool by folate; Methane metabolism; Carbon fixation by Calvin cycle; Other carbon fixation pathways; Thiamine metabolism; Riboflavin metabolism; Vitamin B6 metabolism; Nicotinate and nicotinamide metabolism; Pantothenate and CoA biosynthesis; Biotin metabolism; Lipoic acid metabolism; Folate biosynthesis; Terpenoid backbone biosynthesis; Nitrogen metabolism; Sulfur metabolism
